One subsystem of SRR22360827_bin.14 (ParkinsonLab/Chicken_microbiome), a genome-scale metabolic model of an organism or community that the file does not name: 4 reactions.
The model file names no subsystems; reactions are grouped by the subsystem or pathway that their identifiers have in BiGG, VMH, KEGG or MetaCyc, so a group may be only a fragment of its pathway.

reaction | equation | compartment | EC | gene rule | PMID
L-arginine carboxy-lyase (agmatine-forming) | H+ + L-Arginine => CO2 + Agmatine | cytosol | 4.1.1.19 | - | -
Agmatine iminohydrolase | H2O + Agmatine => NH3 + N-Carbamoylputrescine | cytosol | 3.5.3.12 | - | -
carboxyspermidine:NADP+ oxidoreductase | H+ + NADPH + Putrescine + L-Aspartate4-semialdehyde <=> H2O + NADP + (2S)-2-amino-5-[(3-aminopropyl)amino]pentanoate | cytosol | 1.5.1.-, 1.5.1.43 | - | -
carboxyspermidine carboxy-lyase (spermidine-forming) | H+ + (2S)-2-amino-5-[(3-aminopropyl)amino]pentanoate => CO2 + Spermidine | cytosol | 4.1.1.-, 4.1.1.96 | - | -

Subsystem: Arginine and proline metabolism